Model Exported from COBRA Toolbox (emilpaulitz/PCM): Lightreactions (part 51 of 60)
Organism: an organism or community that the file does not name
1530 reactions and 107 genes.

1317. photosystem II, EC 1.10.3.9
   2 H2O, water [chloroplast] + 4 H+, proton [chloroplast] + 4 Photon [chloroplast] + 2 Plastoquinone-9 [chloroplast] + 0.00847227 prot_G00279 [chloroplast] + 0.0043989 prot_G00287 [chloroplast] + 0.00585607 prot_G00307 [chloroplast] + 0.00411388 prot_G00566 [chloroplast] + 0.00354605 prot_G00567 [chloroplast] + 0.00863284 prot_G00585 [chloroplast] + 0.0105903 prot_G00714 [chloroplast] + 0.00334461 prot_G00915 [chloroplast] + 0.00747528 prot_G01159 [chloroplast] + 0.0118793 prot_G01643 [chloroplast] + 0.00340117 prot_G01676 [chloroplast] + 0.0266649 prot_G01705 [chloroplast] + 0.0170967 prot_G01706 [chloroplast] + 0.0114665 prot_G01724 [chloroplast] + 0.00342562 prot_P56779 [chloroplast] + 0.00150243 prot_P56781 [chloroplast] + 0.0025454 prot_P56782 [chloroplast] + 0.00239724 prot_P56790 [chloroplast] + 0.00163125 prot_P60129 [chloroplast] + 0.00139477 prot_P61839 [chloroplast] + 0.00161446 prot_P62095 [chloroplast] + 0.00152104 prot_P62100 [chloroplast] + 0.00138054 prot_P62109 [chloroplast] + 0.00172321 prot_P62113 [chloroplast] -> O2, oxygen [chloroplast] + 4 H+, proton [thylakoidLumen] + 2 Plastoquinol-9 [chloroplast]
   Genes: ATTaz_0_CG10310 and ATTaz_0_CG10360 and ATTaz_0_CG10860 and ATTaz_0_CG10990 and ATTaz_0_CG11200 and ATTaz_0_1G42060 and ATTaz_0_1G59500 and ATTaz_0_1G70150 and ATTaz_0_2G13910 and ATTaz_0_2G29660 and ATTaz_0_2G29860 and ATTaz_0_3G30370 and ATTaz_0_3G46400 and ATTaz_0_4G14310 and AtCg00070 and AtCg00080 and AtCg00220 and AtCg00300 and AtCg00550 and AtCg00560 and AtCg00570 and AtCg00580 and AtCg00690 and AtCg00700

1318. photosystem II, EC 1.10.3.9
   2 H2O, water [chloroplast] + 4 H+, proton [chloroplast] + 4 Photon [chloroplast] + 2 Plastoquinone-9 [chloroplast] + 0.00847227 prot_G00279 [chloroplast] + 0.0043989 prot_G00287 [chloroplast] + 0.00585607 prot_G00307 [chloroplast] + 0.00411388 prot_G00566 [chloroplast] + 0.00354605 prot_G00567 [chloroplast] + 0.00863284 prot_G00585 [chloroplast] + 0.0105903 prot_G00714 [chloroplast] + 0.00334461 prot_G00915 [chloroplast] + 0.00747528 prot_G01159 [chloroplast] + 0.0170967 prot_G01604 [chloroplast] + 0.0118793 prot_G01643 [chloroplast] + 0.00340117 prot_G01683 [chloroplast] + 0.0266649 prot_G01705 [chloroplast] + 0.0114665 prot_G01724 [chloroplast] + 0.00342562 prot_P56779 [chloroplast] + 0.00150243 prot_P56781 [chloroplast] + 0.0025454 prot_P56782 [chloroplast] + 0.00239724 prot_P56790 [chloroplast] + 0.00163125 prot_P60129 [chloroplast] + 0.00139477 prot_P61839 [chloroplast] + 0.00161446 prot_P62095 [chloroplast] + 0.00152104 prot_P62100 [chloroplast] + 0.00138054 prot_P62109 [chloroplast] + 0.00172321 prot_P62113 [chloroplast] -> O2, oxygen [chloroplast] + 4 H+, proton [thylakoidLumen] + 2 Plastoquinol-9 [chloroplast]
   Genes: ATTaz_0_CG10310 and ATTaz_0_CG10360 and ATTaz_0_CG10850 and ATTaz_0_CG11000 and ATTaz_0_CG11200 and ATTaz_0_1G42060 and ATTaz_0_1G59500 and ATTaz_0_1G70150 and ATTaz_0_2G13910 and ATTaz_0_2G29660 and ATTaz_0_2G29860 and ATTaz_0_3G30370 and ATTaz_0_3G46400 and ATTaz_0_4G14310 and AtCg00070 and AtCg00080 and AtCg00220 and AtCg00300 and AtCg00550 and AtCg00560 and AtCg00570 and AtCg00580 and AtCg00690 and AtCg00700

1319. photosystem II, EC 1.10.3.9
   2 H2O, water [chloroplast] + 4 H+, proton [chloroplast] + 4 Photon [chloroplast] + 2 Plastoquinone-9 [chloroplast] + 0.00847227 prot_G00279 [chloroplast] + 0.0043989 prot_G00287 [chloroplast] + 0.00585607 prot_G00307 [chloroplast] + 0.00411388 prot_G00566 [chloroplast] + 0.00354605 prot_G00567 [chloroplast] + 0.00863284 prot_G00585 [chloroplast] + 0.0105903 prot_G00714 [chloroplast] + 0.00334461 prot_G00915 [chloroplast] + 0.00747528 prot_G01159 [chloroplast] + 0.0118793 prot_G01643 [chloroplast] + 0.00340117 prot_G01676 [chloroplast] + 0.00884852 prot_G01678 [chloroplast] + 0.0266649 prot_G01705 [chloroplast] + 0.0170967 prot_G01706 [chloroplast] + 0.00342562 prot_P56779 [chloroplast] + 0.00150243 prot_P56781 [chloroplast] + 0.0025454 prot_P56782 [chloroplast] + 0.00239724 prot_P56790 [chloroplast] + 0.00163125 prot_P60129 [chloroplast] + 0.00139477 prot_P61839 [chloroplast] + 0.00161446 prot_P62095 [chloroplast] + 0.00152104 prot_P62100 [chloroplast] + 0.00138054 prot_P62109 [chloroplast] + 0.00172321 prot_P62113 [chloroplast] -> O2, oxygen [chloroplast] + 4 H+, proton [thylakoidLumen] + 2 Plastoquinol-9 [chloroplast]
   Genes: ATTaz_0_CG10250 and ATTaz_0_CG10360 and ATTaz_0_CG10860 and ATTaz_0_CG10990 and ATTaz_0_CG11200 and ATTaz_0_1G42060 and ATTaz_0_1G59500 and ATTaz_0_1G70150 and ATTaz_0_2G13910 and ATTaz_0_2G29660 and ATTaz_0_2G29860 and ATTaz_0_3G30370 and ATTaz_0_3G46400 and ATTaz_0_4G14310 and AtCg00070 and AtCg00080 and AtCg00220 and AtCg00300 and AtCg00550 and AtCg00560 and AtCg00570 and AtCg00580 and AtCg00690 and AtCg00700

1320. photosystem II, EC 1.10.3.9
   2 H2O, water [chloroplast] + 4 H+, proton [chloroplast] + 4 Photon [chloroplast] + 2 Plastoquinone-9 [chloroplast] + 0.00847227 prot_G00279 [chloroplast] + 0.0043989 prot_G00287 [chloroplast] + 0.00585607 prot_G00307 [chloroplast] + 0.00411388 prot_G00566 [chloroplast] + 0.00354605 prot_G00567 [chloroplast] + 0.00863284 prot_G00585 [chloroplast] + 0.0105903 prot_G00714 [chloroplast] + 0.00334461 prot_G00915 [chloroplast] + 0.00747528 prot_G01159 [chloroplast] + 0.0170967 prot_G01604 [chloroplast] + 0.0118793 prot_G01643 [chloroplast] + 0.00884852 prot_G01678 [chloroplast] + 0.00340117 prot_G01683 [chloroplast] + 0.0266649 prot_G01705 [chloroplast] + 0.00342562 prot_P56779 [chloroplast] + 0.00150243 prot_P56781 [chloroplast] + 0.0025454 prot_P56782 [chloroplast] + 0.00239724 prot_P56790 [chloroplast] + 0.00163125 prot_P60129 [chloroplast] + 0.00139477 prot_P61839 [chloroplast] + 0.00161446 prot_P62095 [chloroplast] + 0.00152104 prot_P62100 [chloroplast] + 0.00138054 prot_P62109 [chloroplast] + 0.00172321 prot_P62113 [chloroplast] -> O2, oxygen [chloroplast] + 4 H+, proton [thylakoidLumen] + 2 Plastoquinol-9 [chloroplast]
   Genes: ATTaz_0_CG10250 and ATTaz_0_CG10360 and ATTaz_0_CG10850 and ATTaz_0_CG11000 and ATTaz_0_CG11200 and ATTaz_0_1G42060 and ATTaz_0_1G59500 and ATTaz_0_1G70150 and ATTaz_0_2G13910 and ATTaz_0_2G29660 and ATTaz_0_2G29860 and ATTaz_0_3G30370 and ATTaz_0_3G46400 and ATTaz_0_4G14310 and AtCg00070 and AtCg00080 and AtCg00220 and AtCg00300 and AtCg00550 and AtCg00560 and AtCg00570 and AtCg00580 and AtCg00690 and AtCg00700

1321. photosystem II, EC 1.10.3.9
   2 H2O, water [chloroplast] + 4 H+, proton [chloroplast] + 4 Photon [chloroplast] + 2 Plastoquinone-9 [chloroplast] + 0.00847227 prot_G00279 [chloroplast] + 0.0043989 prot_G00287 [chloroplast] + 0.00585607 prot_G00307 [chloroplast] + 0.00411388 prot_G00566 [chloroplast] + 0.00354605 prot_G00567 [chloroplast] + 0.00863284 prot_G00585 [chloroplast] + 0.00334461 prot_G00915 [chloroplast] + 0.00721216 prot_G01119 [chloroplast] + 0.0106272 prot_G01304 [chloroplast] + 0.00340117 prot_G01583 [chloroplast] + 0.0170967 prot_G01589 [chloroplast] + 0.0118793 prot_G01641 [chloroplast] + 0.0266649 prot_G01705 [chloroplast] + 0.0114665 prot_G01724 [chloroplast] + 0.00342562 prot_P56779 [chloroplast] + 0.00150243 prot_P56781 [chloroplast] + 0.0025454 prot_P56782 [chloroplast] + 0.00239724 prot_P56790 [chloroplast] + 0.00163125 prot_P60129 [chloroplast] + 0.00139477 prot_P61839 [chloroplast] + 0.00161446 prot_P62095 [chloroplast] + 0.00152104 prot_P62100 [chloroplast] + 0.00138054 prot_P62109 [chloroplast] + 0.00172321 prot_P62113 [chloroplast] -> O2, oxygen [chloroplast] + 4 H+, proton [thylakoidLumen] + 2 Plastoquinol-9 [chloroplast]
   Genes: ATTaz_0_CG10050 and ATTaz_0_CG10310 and ATTaz_0_CG10360 and ATTaz_0_CG10700 and ATTaz_0_CG11080 and ATTaz_0_1G42060 and ATTaz_0_1G59500 and ATTaz_0_1G70150 and ATTaz_0_2G13910 and ATTaz_0_2G29660 and ATTaz_0_2G29860 and ATTaz_0_3G30370 and ATTaz_0_4G28460 and ATTaz_0_5G64940 and AtCg00070 and AtCg00080 and AtCg00220 and AtCg00300 and AtCg00550 and AtCg00560 and AtCg00570 and AtCg00580 and AtCg00690 and AtCg00700

1322. photosystem II, EC 1.10.3.9
   2 H2O, water [chloroplast] + 4 H+, proton [chloroplast] + 4 Photon [chloroplast] + 2 Plastoquinone-9 [chloroplast] + 0.00847227 prot_G00279 [chloroplast] + 0.0043989 prot_G00287 [chloroplast] + 0.00585607 prot_G00307 [chloroplast] + 0.00411388 prot_G00566 [chloroplast] + 0.00354605 prot_G00567 [chloroplast] + 0.00863284 prot_G00585 [chloroplast] + 0.0105903 prot_G00714 [chloroplast] + 0.00334461 prot_G00915 [chloroplast] + 0.00747528 prot_G01159 [chloroplast] + 0.00340117 prot_G01583 [chloroplast] + 0.0170967 prot_G01589 [chloroplast] + 0.0118793 prot_G01643 [chloroplast] + 0.0266649 prot_G01705 [chloroplast] + 0.0114665 prot_G01724 [chloroplast] + 0.00342562 prot_P56779 [chloroplast] + 0.00150243 prot_P56781 [chloroplast] + 0.0025454 prot_P56782 [chloroplast] + 0.00239724 prot_P56790 [chloroplast] + 0.00163125 prot_P60129 [chloroplast] + 0.00139477 prot_P61839 [chloroplast] + 0.00161446 prot_P62095 [chloroplast] + 0.00152104 prot_P62100 [chloroplast] + 0.00138054 prot_P62109 [chloroplast] + 0.00172321 prot_P62113 [chloroplast] -> O2, oxygen [chloroplast] + 4 H+, proton [thylakoidLumen] + 2 Plastoquinol-9 [chloroplast]
   Genes: ATTaz_0_CG10310 and ATTaz_0_CG10360 and ATTaz_0_CG10700 and ATTaz_0_CG11080 and ATTaz_0_CG11200 and ATTaz_0_1G42060 and ATTaz_0_1G59500 and ATTaz_0_1G70150 and ATTaz_0_2G13910 and ATTaz_0_2G29660 and ATTaz_0_2G29860 and ATTaz_0_3G30370 and ATTaz_0_3G46400 and ATTaz_0_4G14310 and AtCg00070 and AtCg00080 and AtCg00220 and AtCg00300 and AtCg00550 and AtCg00560 and AtCg00570 and AtCg00580 and AtCg00690 and AtCg00700

1323. photosystem II, EC 1.10.3.9
   2 H2O, water [chloroplast] + 4 H+, proton [chloroplast] + 4 Photon [chloroplast] + 2 Plastoquinone-9 [chloroplast] + 0.00847227 prot_G00279 [chloroplast] + 0.0043989 prot_G00287 [chloroplast] + 0.00585607 prot_G00307 [chloroplast] + 0.00411388 prot_G00566 [chloroplast] + 0.00354605 prot_G00567 [chloroplast] + 0.00863284 prot_G00585 [chloroplast] + 0.0105903 prot_G00714 [chloroplast] + 0.00334461 prot_G00915 [chloroplast] + 0.00747528 prot_G01159 [chloroplast] + 0.00340117 prot_G01583 [chloroplast] + 0.0170967 prot_G01589 [chloroplast] + 0.0118793 prot_G01643 [chloroplast] + 0.00884852 prot_G01678 [chloroplast] + 0.0266649 prot_G01705 [chloroplast] + 0.00342562 prot_P56779 [chloroplast] + 0.00150243 prot_P56781 [chloroplast] + 0.0025454 prot_P56782 [chloroplast] + 0.00239724 prot_P56790 [chloroplast] + 0.00163125 prot_P60129 [chloroplast] + 0.00139477 prot_P61839 [chloroplast] + 0.00161446 prot_P62095 [chloroplast] + 0.00152104 prot_P62100 [chloroplast] + 0.00138054 prot_P62109 [chloroplast] + 0.00172321 prot_P62113 [chloroplast] -> O2, oxygen [chloroplast] + 4 H+, proton [thylakoidLumen] + 2 Plastoquinol-9 [chloroplast]
   Genes: ATTaz_0_CG10250 and ATTaz_0_CG10360 and ATTaz_0_CG10700 and ATTaz_0_CG11080 and ATTaz_0_CG11200 and ATTaz_0_1G42060 and ATTaz_0_1G59500 and ATTaz_0_1G70150 and ATTaz_0_2G13910 and ATTaz_0_2G29660 and ATTaz_0_2G29860 and ATTaz_0_3G30370 and ATTaz_0_3G46400 and ATTaz_0_4G14310 and AtCg00070 and AtCg00080 and AtCg00220 and AtCg00300 and AtCg00550 and AtCg00560 and AtCg00570 and AtCg00580 and AtCg00690 and AtCg00700

1324. photosystem II, EC 1.10.3.9
   2 H2O, water [chloroplast] + 4 H+, proton [chloroplast] + 4 Photon [chloroplast] + 2 Plastoquinone-9 [chloroplast] + 0.00847227 prot_G00279 [chloroplast] + 0.0043989 prot_G00287 [chloroplast] + 0.00585607 prot_G00307 [chloroplast] + 0.00411388 prot_G00566 [chloroplast] + 0.00354605 prot_G00567 [chloroplast] + 0.00863284 prot_G00585 [chloroplast] + 0.0105903 prot_G00714 [chloroplast] + 0.00334461 prot_G00915 [chloroplast] + 0.00747528 prot_G01159 [chloroplast] + 0.0170967 prot_G01604 [chloroplast] + 0.0118793 prot_G01643 [chloroplast] + 0.00340117 prot_G01676 [chloroplast] + 0.0266649 prot_G01705 [chloroplast] + 0.0114665 prot_G01724 [chloroplast] + 0.00342562 prot_P56779 [chloroplast] + 0.00150243 prot_P56781 [chloroplast] + 0.0025454 prot_P56782 [chloroplast] + 0.00239724 prot_P56790 [chloroplast] + 0.00163125 prot_P60129 [chloroplast] + 0.00139477 prot_P61839 [chloroplast] + 0.00161446 prot_P62095 [chloroplast] + 0.00152104 prot_P62100 [chloroplast] + 0.00138054 prot_P62109 [chloroplast] + 0.00172321 prot_P62113 [chloroplast] -> O2, oxygen [chloroplast] + 4 H+, proton [thylakoidLumen] + 2 Plastoquinol-9 [chloroplast]
   Genes: ATTaz_0_CG10310 and ATTaz_0_CG10360 and ATTaz_0_CG10850 and ATTaz_0_CG10860 and ATTaz_0_CG11200 and ATTaz_0_1G42060 and ATTaz_0_1G59500 and ATTaz_0_1G70150 and ATTaz_0_2G13910 and ATTaz_0_2G29660 and ATTaz_0_2G29860 and ATTaz_0_3G30370 and ATTaz_0_3G46400 and ATTaz_0_4G14310 and AtCg00070 and AtCg00080 and AtCg00220 and AtCg00300 and AtCg00550 and AtCg00560 and AtCg00570 and AtCg00580 and AtCg00690 and AtCg00700

1325. photosystem II, EC 1.10.3.9
   2 H2O, water [chloroplast] + 4 H+, proton [chloroplast] + 4 Photon [chloroplast] + 2 Plastoquinone-9 [chloroplast] + 0.00847227 prot_G00279 [chloroplast] + 0.0043989 prot_G00287 [chloroplast] + 0.00585607 prot_G00307 [chloroplast] + 0.00411388 prot_G00566 [chloroplast] + 0.00354605 prot_G00567 [chloroplast] + 0.00863284 prot_G00585 [chloroplast] + 0.0105903 prot_G00714 [chloroplast] + 0.00334461 prot_G00915 [chloroplast] + 0.00747528 prot_G01159 [chloroplast] + 0.00340117 prot_G01626 [chloroplast] + 0.0118793 prot_G01643 [chloroplast] + 0.0266649 prot_G01705 [chloroplast] + 0.0170967 prot_G01706 [chloroplast] + 0.0114665 prot_G01724 [chloroplast] + 0.00342562 prot_P56779 [chloroplast] + 0.00150243 prot_P56781 [chloroplast] + 0.0025454 prot_P56782 [chloroplast] + 0.00239724 prot_P56790 [chloroplast] + 0.00163125 prot_P60129 [chloroplast] + 0.00139477 prot_P61839 [chloroplast] + 0.00161446 prot_P62095 [chloroplast] + 0.00152104 prot_P62100 [chloroplast] + 0.00138054 prot_P62109 [chloroplast] + 0.00172321 prot_P62113 [chloroplast] -> O2, oxygen [chloroplast] + 4 H+, proton [thylakoidLumen] + 2 Plastoquinol-9 [chloroplast]
   Genes: ATTaz_0_CG10310 and ATTaz_0_CG10360 and ATTaz_0_CG10710 and ATTaz_0_CG10990 and ATTaz_0_CG11200 and ATTaz_0_1G42060 and ATTaz_0_1G59500 and ATTaz_0_1G70150 and ATTaz_0_2G13910 and ATTaz_0_2G29660 and ATTaz_0_2G29860 and ATTaz_0_3G30370 and ATTaz_0_3G46400 and ATTaz_0_4G14310 and AtCg00070 and AtCg00080 and AtCg00220 and AtCg00300 and AtCg00550 and AtCg00560 and AtCg00570 and AtCg00580 and AtCg00690 and AtCg00700

1326. photosystem II, EC 1.10.3.9
   2 H2O, water [chloroplast] + 4 H+, proton [chloroplast] + 4 Photon [chloroplast] + 2 Plastoquinone-9 [chloroplast] + 0.00847227 prot_G00279 [chloroplast] + 0.0043989 prot_G00287 [chloroplast] + 0.00585607 prot_G00307 [chloroplast] + 0.00411388 prot_G00566 [chloroplast] + 0.00354605 prot_G00567 [chloroplast] + 0.00863284 prot_G00585 [chloroplast] + 0.0105903 prot_G00714 [chloroplast] + 0.00334461 prot_G00915 [chloroplast] + 0.00747528 prot_G01159 [chloroplast] + 0.0170967 prot_G01589 [chloroplast] + 0.0118793 prot_G01643 [chloroplast] + 0.00340117 prot_G01683 [chloroplast] + 0.0266649 prot_G01705 [chloroplast] + 0.0114665 prot_G01724 [chloroplast] + 0.00342562 prot_P56779 [chloroplast] + 0.00150243 prot_P56781 [chloroplast] + 0.0025454 prot_P56782 [chloroplast] + 0.00239724 prot_P56790 [chloroplast] + 0.00163125 prot_P60129 [chloroplast] + 0.00139477 prot_P61839 [chloroplast] + 0.00161446 prot_P62095 [chloroplast] + 0.00152104 prot_P62100 [chloroplast] + 0.00138054 prot_P62109 [chloroplast] + 0.00172321 prot_P62113 [chloroplast] -> O2, oxygen [chloroplast] + 4 H+, proton [thylakoidLumen] + 2 Plastoquinol-9 [chloroplast]
   Genes: ATTaz_0_CG10310 and ATTaz_0_CG10360 and ATTaz_0_CG10700 and ATTaz_0_CG11000 and ATTaz_0_CG11200 and ATTaz_0_1G42060 and ATTaz_0_1G59500 and ATTaz_0_1G70150 and ATTaz_0_2G13910 and ATTaz_0_2G29660 and ATTaz_0_2G29860 and ATTaz_0_3G30370 and ATTaz_0_3G46400 and ATTaz_0_4G14310 and AtCg00070 and AtCg00080 and AtCg00220 and AtCg00300 and AtCg00550 and AtCg00560 and AtCg00570 and AtCg00580 and AtCg00690 and AtCg00700

1327. photosystem II, EC 1.10.3.9
   2 H2O, water [chloroplast] + 4 H+, proton [chloroplast] + 4 Photon [chloroplast] + 2 Plastoquinone-9 [chloroplast] + 0.00847227 prot_G00279 [chloroplast] + 0.0043989 prot_G00287 [chloroplast] + 0.00585607 prot_G00307 [chloroplast] + 0.00411388 prot_G00566 [chloroplast] + 0.00354605 prot_G00567 [chloroplast] + 0.00863284 prot_G00585 [chloroplast] + 0.0105903 prot_G00714 [chloroplast] + 0.00334461 prot_G00915 [chloroplast] + 0.00747528 prot_G01159 [chloroplast] + 0.0170967 prot_G01604 [chloroplast] + 0.0118793 prot_G01643 [chloroplast] + 0.00340117 prot_G01676 [chloroplast] + 0.00884852 prot_G01678 [chloroplast] + 0.0266649 prot_G01705 [chloroplast] + 0.00342562 prot_P56779 [chloroplast] + 0.00150243 prot_P56781 [chloroplast] + 0.0025454 prot_P56782 [chloroplast] + 0.00239724 prot_P56790 [chloroplast] + 0.00163125 prot_P60129 [chloroplast] + 0.00139477 prot_P61839 [chloroplast] + 0.00161446 prot_P62095 [chloroplast] + 0.00152104 prot_P62100 [chloroplast] + 0.00138054 prot_P62109 [chloroplast] + 0.00172321 prot_P62113 [chloroplast] -> O2, oxygen [chloroplast] + 4 H+, proton [thylakoidLumen] + 2 Plastoquinol-9 [chloroplast]
   Genes: ATTaz_0_CG10250 and ATTaz_0_CG10360 and ATTaz_0_CG10850 and ATTaz_0_CG10860 and ATTaz_0_CG11200 and ATTaz_0_1G42060 and ATTaz_0_1G59500 and ATTaz_0_1G70150 and ATTaz_0_2G13910 and ATTaz_0_2G29660 and ATTaz_0_2G29860 and ATTaz_0_3G30370 and ATTaz_0_3G46400 and ATTaz_0_4G14310 and AtCg00070 and AtCg00080 and AtCg00220 and AtCg00300 and AtCg00550 and AtCg00560 and AtCg00570 and AtCg00580 and AtCg00690 and AtCg00700

1328. photosystem II, EC 1.10.3.9
   2 H2O, water [chloroplast] + 4 H+, proton [chloroplast] + 4 Photon [chloroplast] + 2 Plastoquinone-9 [chloroplast] + 0.00847227 prot_G00279 [chloroplast] + 0.0043989 prot_G00287 [chloroplast] + 0.00585607 prot_G00307 [chloroplast] + 0.00411388 prot_G00566 [chloroplast] + 0.00354605 prot_G00567 [chloroplast] + 0.00863284 prot_G00585 [chloroplast] + 0.0105903 prot_G00714 [chloroplast] + 0.00334461 prot_G00915 [chloroplast] + 0.00747528 prot_G01159 [chloroplast] + 0.00340117 prot_G01583 [chloroplast] + 0.0170967 prot_G01597 [chloroplast] + 0.0118793 prot_G01643 [chloroplast] + 0.0266649 prot_G01705 [chloroplast] + 0.0114665 prot_G01724 [chloroplast] + 0.00342562 prot_P56779 [chloroplast] + 0.00150243 prot_P56781 [chloroplast] + 0.0025454 prot_P56782 [chloroplast] + 0.00239724 prot_P56790 [chloroplast] + 0.00163125 prot_P60129 [chloroplast] + 0.00139477 prot_P61839 [chloroplast] + 0.00161446 prot_P62095 [chloroplast] + 0.00152104 prot_P62100 [chloroplast] + 0.00138054 prot_P62109 [chloroplast] + 0.00172321 prot_P62113 [chloroplast] -> O2, oxygen [chloroplast] + 4 H+, proton [thylakoidLumen] + 2 Plastoquinol-9 [chloroplast]
   Genes: ATTaz_0_CG10310 and ATTaz_0_CG10360 and ATTaz_0_CG10560 and ATTaz_0_CG11080 and ATTaz_0_CG11200 and ATTaz_0_1G42060 and ATTaz_0_1G59500 and ATTaz_0_1G70150 and ATTaz_0_2G13910 and ATTaz_0_2G29660 and ATTaz_0_2G29860 and ATTaz_0_3G30370 and ATTaz_0_3G46400 and ATTaz_0_4G14310 and AtCg00070 and AtCg00080 and AtCg00220 and AtCg00300 and AtCg00550 and AtCg00560 and AtCg00570 and AtCg00580 and AtCg00690 and AtCg00700

1329. photosystem II, EC 1.10.3.9
   2 H2O, water [chloroplast] + 4 H+, proton [chloroplast] + 4 Photon [chloroplast] + 2 Plastoquinone-9 [chloroplast] + 0.00847227 prot_G00279 [chloroplast] + 0.0043989 prot_G00287 [chloroplast] + 0.00585607 prot_G00307 [chloroplast] + 0.00411388 prot_G00566 [chloroplast] + 0.00354605 prot_G00567 [chloroplast] + 0.00863284 prot_G00585 [chloroplast] + 0.0105903 prot_G00714 [chloroplast] + 0.00334461 prot_G00915 [chloroplast] + 0.00747528 prot_G01159 [chloroplast] + 0.00340117 prot_G01626 [chloroplast] + 0.0118793 prot_G01643 [chloroplast] + 0.00884852 prot_G01678 [chloroplast] + 0.0266649 prot_G01705 [chloroplast] + 0.0170967 prot_G01706 [chloroplast] + 0.00342562 prot_P56779 [chloroplast] + 0.00150243 prot_P56781 [chloroplast] + 0.0025454 prot_P56782 [chloroplast] + 0.00239724 prot_P56790 [chloroplast] + 0.00163125 prot_P60129 [chloroplast] + 0.00139477 prot_P61839 [chloroplast] + 0.00161446 prot_P62095 [chloroplast] + 0.00152104 prot_P62100 [chloroplast] + 0.00138054 prot_P62109 [chloroplast] + 0.00172321 prot_P62113 [chloroplast] -> O2, oxygen [chloroplast] + 4 H+, proton [thylakoidLumen] + 2 Plastoquinol-9 [chloroplast]
   Genes: ATTaz_0_CG10250 and ATTaz_0_CG10360 and ATTaz_0_CG10710 and ATTaz_0_CG10990 and ATTaz_0_CG11200 and ATTaz_0_1G42060 and ATTaz_0_1G59500 and ATTaz_0_1G70150 and ATTaz_0_2G13910 and ATTaz_0_2G29660 and ATTaz_0_2G29860 and ATTaz_0_3G30370 and ATTaz_0_3G46400 and ATTaz_0_4G14310 and AtCg00070 and AtCg00080 and AtCg00220 and AtCg00300 and AtCg00550 and AtCg00560 and AtCg00570 and AtCg00580 and AtCg00690 and AtCg00700

1330. photosystem II, EC 1.10.3.9
   2 H2O, water [chloroplast] + 4 H+, proton [chloroplast] + 4 Photon [chloroplast] + 2 Plastoquinone-9 [chloroplast] + 0.00847227 prot_G00279 [chloroplast] + 0.0043989 prot_G00287 [chloroplast] + 0.00585607 prot_G00307 [chloroplast] + 0.00411388 prot_G00566 [chloroplast] + 0.00354605 prot_G00567 [chloroplast] + 0.00863284 prot_G00585 [chloroplast] + 0.0105903 prot_G00714 [chloroplast] + 0.00334461 prot_G00915 [chloroplast] + 0.00747528 prot_G01159 [chloroplast] + 0.0170967 prot_G01589 [chloroplast] + 0.0118793 prot_G01643 [chloroplast] + 0.00884852 prot_G01678 [chloroplast] + 0.00340117 prot_G01683 [chloroplast] + 0.0266649 prot_G01705 [chloroplast] + 0.00342562 prot_P56779 [chloroplast] + 0.00150243 prot_P56781 [chloroplast] + 0.0025454 prot_P56782 [chloroplast] + 0.00239724 prot_P56790 [chloroplast] + 0.00163125 prot_P60129 [chloroplast] + 0.00139477 prot_P61839 [chloroplast] + 0.00161446 prot_P62095 [chloroplast] + 0.00152104 prot_P62100 [chloroplast] + 0.00138054 prot_P62109 [chloroplast] + 0.00172321 prot_P62113 [chloroplast] -> O2, oxygen [chloroplast] + 4 H+, proton [thylakoidLumen] + 2 Plastoquinol-9 [chloroplast]
   Genes: ATTaz_0_CG10250 and ATTaz_0_CG10360 and ATTaz_0_CG10700 and ATTaz_0_CG11000 and ATTaz_0_CG11200 and ATTaz_0_1G42060 and ATTaz_0_1G59500 and ATTaz_0_1G70150 and ATTaz_0_2G13910 and ATTaz_0_2G29660 and ATTaz_0_2G29860 and ATTaz_0_3G30370 and ATTaz_0_3G46400 and ATTaz_0_4G14310 and AtCg00070 and AtCg00080 and AtCg00220 and AtCg00300 and AtCg00550 and AtCg00560 and AtCg00570 and AtCg00580 and AtCg00690 and AtCg00700

1331. photosystem II, EC 1.10.3.9
   2 H2O, water [chloroplast] + 4 H+, proton [chloroplast] + 4 Photon [chloroplast] + 2 Plastoquinone-9 [chloroplast] + 0.00847227 prot_G00279 [chloroplast] + 0.0043989 prot_G00287 [chloroplast] + 0.00585607 prot_G00307 [chloroplast] + 0.00411388 prot_G00566 [chloroplast] + 0.00354605 prot_G00567 [chloroplast] + 0.00863284 prot_G00585 [chloroplast] + 0.0105903 prot_G00714 [chloroplast] + 0.00334461 prot_G00915 [chloroplast] + 0.00747528 prot_G01159 [chloroplast] + 0.00340117 prot_G01583 [chloroplast] + 0.0170967 prot_G01597 [chloroplast] + 0.0118793 prot_G01643 [chloroplast] + 0.00884852 prot_G01678 [chloroplast] + 0.0266649 prot_G01705 [chloroplast] + 0.00342562 prot_P56779 [chloroplast] + 0.00150243 prot_P56781 [chloroplast] + 0.0025454 prot_P56782 [chloroplast] + 0.00239724 prot_P56790 [chloroplast] + 0.00163125 prot_P60129 [chloroplast] + 0.00139477 prot_P61839 [chloroplast] + 0.00161446 prot_P62095 [chloroplast] + 0.00152104 prot_P62100 [chloroplast] + 0.00138054 prot_P62109 [chloroplast] + 0.00172321 prot_P62113 [chloroplast] -> O2, oxygen [chloroplast] + 4 H+, proton [thylakoidLumen] + 2 Plastoquinol-9 [chloroplast]
   Genes: ATTaz_0_CG10250 and ATTaz_0_CG10360 and ATTaz_0_CG10560 and ATTaz_0_CG11080 and ATTaz_0_CG11200 and ATTaz_0_1G42060 and ATTaz_0_1G59500 and ATTaz_0_1G70150 and ATTaz_0_2G13910 and ATTaz_0_2G29660 and ATTaz_0_2G29860 and ATTaz_0_3G30370 and ATTaz_0_3G46400 and ATTaz_0_4G14310 and AtCg00070 and AtCg00080 and AtCg00220 and AtCg00300 and AtCg00550 and AtCg00560 and AtCg00570 and AtCg00580 and AtCg00690 and AtCg00700

1332. photosystem II, EC 1.10.3.9
   2 H2O, water [chloroplast] + 4 H+, proton [chloroplast] + 4 Photon [chloroplast] + 2 Plastoquinone-9 [chloroplast] + 0.00847227 prot_G00279 [chloroplast] + 0.0043989 prot_G00287 [chloroplast] + 0.00585607 prot_G00307 [chloroplast] + 0.00411388 prot_G00566 [chloroplast] + 0.00354605 prot_G00567 [chloroplast] + 0.00863284 prot_G00585 [chloroplast] + 0.00334461 prot_G00915 [chloroplast] + 0.00721216 prot_G01119 [chloroplast] + 0.0106272 prot_G01304 [chloroplast] + 0.0170967 prot_G01604 [chloroplast] + 0.00340117 prot_G01676 [chloroplast] + 0.0118793 prot_G01703 [chloroplast] + 0.0266649 prot_G01705 [chloroplast] + 0.0114665 prot_G01724 [chloroplast] + 0.00342562 prot_P56779 [chloroplast] + 0.00150243 prot_P56781 [chloroplast] + 0.0025454 prot_P56782 [chloroplast] + 0.00239724 prot_P56790 [chloroplast] + 0.00163125 prot_P60129 [chloroplast] + 0.00139477 prot_P61839 [chloroplast] + 0.00161446 prot_P62095 [chloroplast] + 0.00152104 prot_P62100 [chloroplast] + 0.00138054 prot_P62109 [chloroplast] + 0.00172321 prot_P62113 [chloroplast] -> O2, oxygen [chloroplast] + 4 H+, proton [thylakoidLumen] + 2 Plastoquinol-9 [chloroplast]
   Genes: ATTaz_0_CG10110 and ATTaz_0_CG10310 and ATTaz_0_CG10360 and ATTaz_0_CG10850 and ATTaz_0_CG10860 and ATTaz_0_1G42060 and ATTaz_0_1G59500 and ATTaz_0_1G70150 and ATTaz_0_2G13910 and ATTaz_0_2G29660 and ATTaz_0_2G29860 and ATTaz_0_3G30370 and ATTaz_0_4G28460 and ATTaz_0_5G64940 and AtCg00070 and AtCg00080 and AtCg00220 and AtCg00300 and AtCg00550 and AtCg00560 and AtCg00570 and AtCg00580 and AtCg00690 and AtCg00700

1333. photosystem II, EC 1.10.3.9
   2 H2O, water [chloroplast] + 4 H+, proton [chloroplast] + 4 Photon [chloroplast] + 2 Plastoquinone-9 [chloroplast] + 0.00847227 prot_G00279 [chloroplast] + 0.0043989 prot_G00287 [chloroplast] + 0.00585607 prot_G00307 [chloroplast] + 0.00411388 prot_G00566 [chloroplast] + 0.00354605 prot_G00567 [chloroplast] + 0.00863284 prot_G00585 [chloroplast] + 0.0105903 prot_G00714 [chloroplast] + 0.00334461 prot_G00915 [chloroplast] + 0.00747528 prot_G01159 [chloroplast] + 0.0170967 prot_G01604 [chloroplast] + 0.00340117 prot_G01626 [chloroplast] + 0.0118793 prot_G01643 [chloroplast] + 0.0266649 prot_G01705 [chloroplast] + 0.0114665 prot_G01724 [chloroplast] + 0.00342562 prot_P56779 [chloroplast] + 0.00150243 prot_P56781 [chloroplast] + 0.0025454 prot_P56782 [chloroplast] + 0.00239724 prot_P56790 [chloroplast] + 0.00163125 prot_P60129 [chloroplast] + 0.00139477 prot_P61839 [chloroplast] + 0.00161446 prot_P62095 [chloroplast] + 0.00152104 prot_P62100 [chloroplast] + 0.00138054 prot_P62109 [chloroplast] + 0.00172321 prot_P62113 [chloroplast] -> O2, oxygen [chloroplast] + 4 H+, proton [thylakoidLumen] + 2 Plastoquinol-9 [chloroplast]
   Genes: ATTaz_0_CG10310 and ATTaz_0_CG10360 and ATTaz_0_CG10710 and ATTaz_0_CG10850 and ATTaz_0_CG11200 and ATTaz_0_1G42060 and ATTaz_0_1G59500 and ATTaz_0_1G70150 and ATTaz_0_2G13910 and ATTaz_0_2G29660 and ATTaz_0_2G29860 and ATTaz_0_3G30370 and ATTaz_0_3G46400 and ATTaz_0_4G14310 and AtCg00070 and AtCg00080 and AtCg00220 and AtCg00300 and AtCg00550 and AtCg00560 and AtCg00570 and AtCg00580 and AtCg00690 and AtCg00700

1334. photosystem II, EC 1.10.3.9
   2 H2O, water [chloroplast] + 4 H+, proton [chloroplast] + 4 Photon [chloroplast] + 2 Plastoquinone-9 [chloroplast] + 0.00847227 prot_G00279 [chloroplast] + 0.0043989 prot_G00287 [chloroplast] + 0.00585607 prot_G00307 [chloroplast] + 0.00411388 prot_G00566 [chloroplast] + 0.00354605 prot_G00567 [chloroplast] + 0.00863284 prot_G00585 [chloroplast] + 0.0105903 prot_G00714 [chloroplast] + 0.00334461 prot_G00915 [chloroplast] + 0.00747528 prot_G01159 [chloroplast] + 0.0170967 prot_G01589 [chloroplast] + 0.0118793 prot_G01643 [chloroplast] + 0.00340117 prot_G01676 [chloroplast] + 0.0266649 prot_G01705 [chloroplast] + 0.0114665 prot_G01724 [chloroplast] + 0.00342562 prot_P56779 [chloroplast] + 0.00150243 prot_P56781 [chloroplast] + 0.0025454 prot_P56782 [chloroplast] + 0.00239724 prot_P56790 [chloroplast] + 0.00163125 prot_P60129 [chloroplast] + 0.00139477 prot_P61839 [chloroplast] + 0.00161446 prot_P62095 [chloroplast] + 0.00152104 prot_P62100 [chloroplast] + 0.00138054 prot_P62109 [chloroplast] + 0.00172321 prot_P62113 [chloroplast] -> O2, oxygen [chloroplast] + 4 H+, proton [thylakoidLumen] + 2 Plastoquinol-9 [chloroplast]
   Genes: ATTaz_0_CG10310 and ATTaz_0_CG10360 and ATTaz_0_CG10700 and ATTaz_0_CG10860 and ATTaz_0_CG11200 and ATTaz_0_1G42060 and ATTaz_0_1G59500 and ATTaz_0_1G70150 and ATTaz_0_2G13910 and ATTaz_0_2G29660 and ATTaz_0_2G29860 and ATTaz_0_3G30370 and ATTaz_0_3G46400 and ATTaz_0_4G14310 and AtCg00070 and AtCg00080 and AtCg00220 and AtCg00300 and AtCg00550 and AtCg00560 and AtCg00570 and AtCg00580 and AtCg00690 and AtCg00700

1335. photosystem II, EC 1.10.3.9
   2 H2O, water [chloroplast] + 4 H+, proton [chloroplast] + 4 Photon [chloroplast] + 2 Plastoquinone-9 [chloroplast] + 0.00847227 prot_G00279 [chloroplast] + 0.0043989 prot_G00287 [chloroplast] + 0.00585607 prot_G00307 [chloroplast] + 0.00411388 prot_G00566 [chloroplast] + 0.00354605 prot_G00567 [chloroplast] + 0.00863284 prot_G00585 [chloroplast] + 0.0105903 prot_G00714 [chloroplast] + 0.00334461 prot_G00915 [chloroplast] + 0.00747528 prot_G01159 [chloroplast] + 0.00340117 prot_G01624 [chloroplast] + 0.0118793 prot_G01643 [chloroplast] + 0.0266649 prot_G01705 [chloroplast] + 0.0170967 prot_G01706 [chloroplast] + 0.0114665 prot_G01724 [chloroplast] + 0.00342562 prot_P56779 [chloroplast] + 0.00150243 prot_P56781 [chloroplast] + 0.0025454 prot_P56782 [chloroplast] + 0.00239724 prot_P56790 [chloroplast] + 0.00163125 prot_P60129 [chloroplast] + 0.00139477 prot_P61839 [chloroplast] + 0.00161446 prot_P62095 [chloroplast] + 0.00152104 prot_P62100 [chloroplast] + 0.00138054 prot_P62109 [chloroplast] + 0.00172321 prot_P62113 [chloroplast] -> O2, oxygen [chloroplast] + 4 H+, proton [thylakoidLumen] + 2 Plastoquinol-9 [chloroplast]
   Genes: ATTaz_0_CG10310 and ATTaz_0_CG10360 and ATTaz_0_CG10570 and ATTaz_0_CG10990 and ATTaz_0_CG11200 and ATTaz_0_1G42060 and ATTaz_0_1G59500 and ATTaz_0_1G70150 and ATTaz_0_2G13910 and ATTaz_0_2G29660 and ATTaz_0_2G29860 and ATTaz_0_3G30370 and ATTaz_0_3G46400 and ATTaz_0_4G14310 and AtCg00070 and AtCg00080 and AtCg00220 and AtCg00300 and AtCg00550 and AtCg00560 and AtCg00570 and AtCg00580 and AtCg00690 and AtCg00700

1336. photosystem II, EC 1.10.3.9
   2 H2O, water [chloroplast] + 4 H+, proton [chloroplast] + 4 Photon [chloroplast] + 2 Plastoquinone-9 [chloroplast] + 0.00847227 prot_G00279 [chloroplast] + 0.0043989 prot_G00287 [chloroplast] + 0.00585607 prot_G00307 [chloroplast] + 0.00411388 prot_G00566 [chloroplast] + 0.00354605 prot_G00567 [chloroplast] + 0.00863284 prot_G00585 [chloroplast] + 0.0105903 prot_G00714 [chloroplast] + 0.00334461 prot_G00915 [chloroplast] + 0.00747528 prot_G01159 [chloroplast] + 0.0170967 prot_G01597 [chloroplast] + 0.0118793 prot_G01643 [chloroplast] + 0.00340117 prot_G01683 [chloroplast] + 0.0266649 prot_G01705 [chloroplast] + 0.0114665 prot_G01724 [chloroplast] + 0.00342562 prot_P56779 [chloroplast] + 0.00150243 prot_P56781 [chloroplast] + 0.0025454 prot_P56782 [chloroplast] + 0.00239724 prot_P56790 [chloroplast] + 0.00163125 prot_P60129 [chloroplast] + 0.00139477 prot_P61839 [chloroplast] + 0.00161446 prot_P62095 [chloroplast] + 0.00152104 prot_P62100 [chloroplast] + 0.00138054 prot_P62109 [chloroplast] + 0.00172321 prot_P62113 [chloroplast] -> O2, oxygen [chloroplast] + 4 H+, proton [thylakoidLumen] + 2 Plastoquinol-9 [chloroplast]
   Genes: ATTaz_0_CG10310 and ATTaz_0_CG10360 and ATTaz_0_CG10560 and ATTaz_0_CG11000 and ATTaz_0_CG11200 and ATTaz_0_1G42060 and ATTaz_0_1G59500 and ATTaz_0_1G70150 and ATTaz_0_2G13910 and ATTaz_0_2G29660 and ATTaz_0_2G29860 and ATTaz_0_3G30370 and ATTaz_0_3G46400 and ATTaz_0_4G14310 and AtCg00070 and AtCg00080 and AtCg00220 and AtCg00300 and AtCg00550 and AtCg00560 and AtCg00570 and AtCg00580 and AtCg00690 and AtCg00700

1337. photosystem II, EC 1.10.3.9
   2 H2O, water [chloroplast] + 4 H+, proton [chloroplast] + 4 Photon [chloroplast] + 2 Plastoquinone-9 [chloroplast] + 0.00847227 prot_G00279 [chloroplast] + 0.0043989 prot_G00287 [chloroplast] + 0.00585607 prot_G00307 [chloroplast] + 0.00411388 prot_G00566 [chloroplast] + 0.00354605 prot_G00567 [chloroplast] + 0.00863284 prot_G00585 [chloroplast] + 0.0105903 prot_G00714 [chloroplast] + 0.00334461 prot_G00915 [chloroplast] + 0.00747528 prot_G01159 [chloroplast] + 0.0170967 prot_G01604 [chloroplast] + 0.00340117 prot_G01626 [chloroplast] + 0.0118793 prot_G01643 [chloroplast] + 0.00884852 prot_G01678 [chloroplast] + 0.0266649 prot_G01705 [chloroplast] + 0.00342562 prot_P56779 [chloroplast] + 0.00150243 prot_P56781 [chloroplast] + 0.0025454 prot_P56782 [chloroplast] + 0.00239724 prot_P56790 [chloroplast] + 0.00163125 prot_P60129 [chloroplast] + 0.00139477 prot_P61839 [chloroplast] + 0.00161446 prot_P62095 [chloroplast] + 0.00152104 prot_P62100 [chloroplast] + 0.00138054 prot_P62109 [chloroplast] + 0.00172321 prot_P62113 [chloroplast] -> O2, oxygen [chloroplast] + 4 H+, proton [thylakoidLumen] + 2 Plastoquinol-9 [chloroplast]
   Genes: ATTaz_0_CG10250 and ATTaz_0_CG10360 and ATTaz_0_CG10710 and ATTaz_0_CG10850 and ATTaz_0_CG11200 and ATTaz_0_1G42060 and ATTaz_0_1G59500 and ATTaz_0_1G70150 and ATTaz_0_2G13910 and ATTaz_0_2G29660 and ATTaz_0_2G29860 and ATTaz_0_3G30370 and ATTaz_0_3G46400 and ATTaz_0_4G14310 and AtCg00070 and AtCg00080 and AtCg00220 and AtCg00300 and AtCg00550 and AtCg00560 and AtCg00570 and AtCg00580 and AtCg00690 and AtCg00700

1338. photosystem II, EC 1.10.3.9
   2 H2O, water [chloroplast] + 4 H+, proton [chloroplast] + 4 Photon [chloroplast] + 2 Plastoquinone-9 [chloroplast] + 0.00847227 prot_G00279 [chloroplast] + 0.0043989 prot_G00287 [chloroplast] + 0.00585607 prot_G00307 [chloroplast] + 0.00411388 prot_G00566 [chloroplast] + 0.00354605 prot_G00567 [chloroplast] + 0.00863284 prot_G00585 [chloroplast] + 0.0105903 prot_G00714 [chloroplast] + 0.00334461 prot_G00915 [chloroplast] + 0.00747528 prot_G01159 [chloroplast] + 0.0170967 prot_G01589 [chloroplast] + 0.0118793 prot_G01643 [chloroplast] + 0.00340117 prot_G01676 [chloroplast] + 0.00884852 prot_G01678 [chloroplast] + 0.0266649 prot_G01705 [chloroplast] + 0.00342562 prot_P56779 [chloroplast] + 0.00150243 prot_P56781 [chloroplast] + 0.0025454 prot_P56782 [chloroplast] + 0.00239724 prot_P56790 [chloroplast] + 0.00163125 prot_P60129 [chloroplast] + 0.00139477 prot_P61839 [chloroplast] + 0.00161446 prot_P62095 [chloroplast] + 0.00152104 prot_P62100 [chloroplast] + 0.00138054 prot_P62109 [chloroplast] + 0.00172321 prot_P62113 [chloroplast] -> O2, oxygen [chloroplast] + 4 H+, proton [thylakoidLumen] + 2 Plastoquinol-9 [chloroplast]
   Genes: ATTaz_0_CG10250 and ATTaz_0_CG10360 and ATTaz_0_CG10700 and ATTaz_0_CG10860 and ATTaz_0_CG11200 and ATTaz_0_1G42060 and ATTaz_0_1G59500 and ATTaz_0_1G70150 and ATTaz_0_2G13910 and ATTaz_0_2G29660 and ATTaz_0_2G29860 and ATTaz_0_3G30370 and ATTaz_0_3G46400 and ATTaz_0_4G14310 and AtCg00070 and AtCg00080 and AtCg00220 and AtCg00300 and AtCg00550 and AtCg00560 and AtCg00570 and AtCg00580 and AtCg00690 and AtCg00700

1339. photosystem II, EC 1.10.3.9
   2 H2O, water [chloroplast] + 4 H+, proton [chloroplast] + 4 Photon [chloroplast] + 2 Plastoquinone-9 [chloroplast] + 0.00847227 prot_G00279 [chloroplast] + 0.0043989 prot_G00287 [chloroplast] + 0.00585607 prot_G00307 [chloroplast] + 0.00411388 prot_G00566 [chloroplast] + 0.00354605 prot_G00567 [chloroplast] + 0.00863284 prot_G00585 [chloroplast] + 0.0105903 prot_G00714 [chloroplast] + 0.00334461 prot_G00915 [chloroplast] + 0.00747528 prot_G01159 [chloroplast] + 0.00340117 prot_G01624 [chloroplast] + 0.0118793 prot_G01643 [chloroplast] + 0.00884852 prot_G01678 [chloroplast] + 0.0266649 prot_G01705 [chloroplast] + 0.0170967 prot_G01706 [chloroplast] + 0.00342562 prot_P56779 [chloroplast] + 0.00150243 prot_P56781 [chloroplast] + 0.0025454 prot_P56782 [chloroplast] + 0.00239724 prot_P56790 [chloroplast] + 0.00163125 prot_P60129 [chloroplast] + 0.00139477 prot_P61839 [chloroplast] + 0.00161446 prot_P62095 [chloroplast] + 0.00152104 prot_P62100 [chloroplast] + 0.00138054 prot_P62109 [chloroplast] + 0.00172321 prot_P62113 [chloroplast] -> O2, oxygen [chloroplast] + 4 H+, proton [thylakoidLumen] + 2 Plastoquinol-9 [chloroplast]
   Genes: ATTaz_0_CG10250 and ATTaz_0_CG10360 and ATTaz_0_CG10570 and ATTaz_0_CG10990 and ATTaz_0_CG11200 and ATTaz_0_1G42060 and ATTaz_0_1G59500 and ATTaz_0_1G70150 and ATTaz_0_2G13910 and ATTaz_0_2G29660 and ATTaz_0_2G29860 and ATTaz_0_3G30370 and ATTaz_0_3G46400 and ATTaz_0_4G14310 and AtCg00070 and AtCg00080 and AtCg00220 and AtCg00300 and AtCg00550 and AtCg00560 and AtCg00570 and AtCg00580 and AtCg00690 and AtCg00700